paracetamol_body_flat (matthiaskoenig/sbmlutils): genome-scale metabolic model of an organism or community that the file does not name
File acetaminophen_body_flat.xml in the GitHub repository matthiaskoenig/sbmlutils.

The model has 130 reactions, 72 metabolites and 0 genes. Metabolites by compartment: gu blood 6, ki blood 6, li blood 6, lu blood 6, pa blood 6, sp blood 6, re blood 6, arterial blood 6, venous blood 6, urine 6, ki tissue 6, li tissue 6.
The model file names no subsystems; reactions are grouped by the subsystem or pathway that their identifiers have in BiGG, VMH, KEGG or MetaCyc, so a group may be only a fragment of its pathway.

Subsystems (reactions, genes):
- Transport: 102, 0
- Exchange and demand reactions: 18, 0
- Reactions with no subsystem: 10, 0